One subsystem of AGORA2 Peptoniphilus nov ERR2221395, a genome-scale metabolic model of Peptoniphilus nov ERR2221395, version 2.01: 96 reactions and 55 genes.
Reactions are grouped by the subsystem they have in other AGORA2 strains.

reaction | equation | compartment | EC | gene rule | PMID
2-Demethylmenaquinone 8 uptake via ABC transporter | 2-Demethylmenaquinone 8 [extracellular] + ATP [cytoplasm] + H2O [cytoplasm] => 2-Demethylmenaquinone 8 [cytoplasm] + ADP [cytoplasm] + H+ [cytoplasm] + phosphate [cytoplasm] | several | - | - | -
acetate transporter | Acetate [extracellular] <=> Acetate [cytoplasm] | several | - | - | -
adenine transport in via proton symport, reversible | Adenine [extracellular] + H+ [extracellular] <=> Adenine [cytoplasm] + H+ [cytoplasm] | several | - | - | -
Adenosylcobalamin transport via ABC system | Adenosylcobalamin [extracellular] + ATP [cytoplasm] + H2O [cytoplasm] => Adenosylcobalamin [cytoplasm] + ADP [cytoplasm] + H+ [cytoplasm] + phosphate [cytoplasm] | several | - | ERR2221395.contigs.RAST.CDS.836 and ERR2221395.contigs.RAST.CDS.834 and ERR2221395.contigs.RAST.CDS.835 | -
L-alanyl-L-aspartate transport via ABC system | L-alanyl-L-aspartate [extracellular] + ATP [cytoplasm] + H2O [cytoplasm] => ADP [cytoplasm] + L-alanyl-L-aspartate [cytoplasm] + H+ [cytoplasm] + phosphate [cytoplasm] | several | - | ERR2221395.contigs.RAST.CDS.110 or ERR2221395.contigs.RAST.CDS.1743 or ERR2221395.contigs.RAST.CDS.108 or ERR2221395.contigs.RAST.CDS.109 or ERR2221395.contigs.RAST.CDS.1742 or ERR2221395.contigs.RAST.CDS.438 or ERR2221395.contigs.RAST.CDS.106 or ERR2221395.contigs.RAST.CDS.1739 | -
L-alanyl-L-glutamine transport via ABC system | L-alanyl-L-glutamine [extracellular] + ATP [cytoplasm] + H2O [cytoplasm] => ADP [cytoplasm] + L-alanyl-L-glutamine [cytoplasm] + H+ [cytoplasm] + phosphate [cytoplasm] | several | - | ERR2221395.contigs.RAST.CDS.110 or ERR2221395.contigs.RAST.CDS.1743 or ERR2221395.contigs.RAST.CDS.108 or ERR2221395.contigs.RAST.CDS.109 or ERR2221395.contigs.RAST.CDS.1742 or ERR2221395.contigs.RAST.CDS.1739 or ERR2221395.contigs.RAST.CDS.438 or ERR2221395.contigs.RAST.CDS.106 | -
L-alanyl-L-glutamate transport via ABC system | L-alanyl-L-glutamate [extracellular] + ATP [cytoplasm] + H2O [cytoplasm] => ADP [cytoplasm] + L-alanyl-L-glutamate [cytoplasm] + H+ [cytoplasm] + phosphate [cytoplasm] | several | - | ERR2221395.contigs.RAST.CDS.110 or ERR2221395.contigs.RAST.CDS.1743 or ERR2221395.contigs.RAST.CDS.108 or ERR2221395.contigs.RAST.CDS.109 or ERR2221395.contigs.RAST.CDS.1742 or ERR2221395.contigs.RAST.CDS.1739 or ERR2221395.contigs.RAST.CDS.106 or ERR2221395.contigs.RAST.CDS.438 | -
L-alanylglycine transport via ABC system | L-alanylglycine [extracellular] + ATP [cytoplasm] + H2O [cytoplasm] => ADP [cytoplasm] + L-alanylglycine [cytoplasm] + H+ [cytoplasm] + phosphate [cytoplasm] | several | - | ERR2221395.contigs.RAST.CDS.1743 or ERR2221395.contigs.RAST.CDS.110 or ERR2221395.contigs.RAST.CDS.108 or ERR2221395.contigs.RAST.CDS.109 or ERR2221395.contigs.RAST.CDS.1742 or ERR2221395.contigs.RAST.CDS.1739 or ERR2221395.contigs.RAST.CDS.106 or ERR2221395.contigs.RAST.CDS.438 | -
L-alanyl-L-histidine transport via ABC system | L-alanyl-L-histidine [extracellular] + ATP [cytoplasm] + H2O [cytoplasm] => ADP [cytoplasm] + L-alanyl-L-histidine [cytoplasm] + H+ [cytoplasm] + phosphate [cytoplasm] | several | - | ERR2221395.contigs.RAST.CDS.110 or ERR2221395.contigs.RAST.CDS.1743 or ERR2221395.contigs.RAST.CDS.108 or ERR2221395.contigs.RAST.CDS.109 or ERR2221395.contigs.RAST.CDS.1742 or ERR2221395.contigs.RAST.CDS.106 or ERR2221395.contigs.RAST.CDS.438 or ERR2221395.contigs.RAST.CDS.1739 | -
L-alanyl-L-leucine transport via ABC system | L-alanyl-L-leucine [extracellular] + ATP [cytoplasm] + H2O [cytoplasm] => ADP [cytoplasm] + L-alanyl-L-leucine [cytoplasm] + H+ [cytoplasm] + phosphate [cytoplasm] | several | - | ERR2221395.contigs.RAST.CDS.110 or ERR2221395.contigs.RAST.CDS.1743 or ERR2221395.contigs.RAST.CDS.108 or ERR2221395.contigs.RAST.CDS.109 or ERR2221395.contigs.RAST.CDS.1742 or ERR2221395.contigs.RAST.CDS.106 or ERR2221395.contigs.RAST.CDS.438 or ERR2221395.contigs.RAST.CDS.1739 | -
L-alanyl-L-threonine transport via ABC system | L-alanyl-L-threonine [extracellular] + ATP [cytoplasm] + H2O [cytoplasm] => ADP [cytoplasm] + L-alanyl-L-threonine [cytoplasm] + H+ [cytoplasm] + phosphate [cytoplasm] | several | - | ERR2221395.contigs.RAST.CDS.1743 or ERR2221395.contigs.RAST.CDS.110 or ERR2221395.contigs.RAST.CDS.108 or ERR2221395.contigs.RAST.CDS.109 or ERR2221395.contigs.RAST.CDS.1742 or ERR2221395.contigs.RAST.CDS.438 or ERR2221395.contigs.RAST.CDS.106 or ERR2221395.contigs.RAST.CDS.1739 | -
Alanine-Sodium symporter | L-alanine [extracellular] + Sodium [extracellular] <=> L-alanine [cytoplasm] + Sodium [cytoplasm] | several | - | ERR2221395.contigs.RAST.CDS.1127 | -
L arginine transport in via proton symport | L-arginine [extracellular] + H+ [extracellular] => L-arginine [cytoplasm] + H+ [cytoplasm] | several | - | - | -
Transport of (R)-3-hydroxybutanoate [extraorganism-cytosol](passive) | (R)-3-hydroxybutyrate [extracellular] <=> (R)-3-hydroxybutyrate [cytoplasm] | several | - | ERR2221395.contigs.RAST.CDS.1226 | -
Biotin transport via ABC system | ATP [cytoplasm] + Biotin [extracellular] + H2O [cytoplasm] => ADP [cytoplasm] + Biotin [cytoplasm] + H+ [cytoplasm] + phosphate [cytoplasm] | several | - | ERR2221395.contigs.RAST.CDS.774 | -
Butyrate Transport via Proton Symport, Reversible | Butyrate [extracellular] + H+ [extracellular] <=> Butyrate [cytoplasm] + H+ [cytoplasm] | several | - | - | -
Benzamide transport via proton symport | Benzamide [extracellular] + H+ [extracellular] <=> Benzamide [cytoplasm] + H+ [cytoplasm] | several | - | - | -
beta-glucuronidase reaction product export Benzoate | benzoate [cytoplasm] => benzoate [extracellular] | several | - | - | -
Cob(1)alamin transport via ABC system | ATP [cytoplasm] + Cob(I)alamin [extracellular] + H2O [cytoplasm] => ADP [cytoplasm] + Cob(I)alamin [cytoplasm] + H+ [cytoplasm] + phosphate [cytoplasm] | several | 3.6.3.33 | ERR2221395.contigs.RAST.CDS.835 and ERR2221395.contigs.RAST.CDS.836 and unknown gene and ERR2221395.contigs.RAST.CDS.834 | -
Cob(II)alamin transport via ABC system | ATP [cytoplasm] + Cob(II)alamin [extracellular] + H2O [cytoplasm] => ADP [cytoplasm] + Cob(II)alamin [cytoplasm] + H+ [cytoplasm] + phosphate [cytoplasm] | several | - | ERR2221395.contigs.RAST.CDS.835 and ERR2221395.contigs.RAST.CDS.836 and ERR2221395.contigs.RAST.CDS.834 | -
cadmium transport out via ABC system | ATP [cytoplasm] + Cadmium [cytoplasm] + H2O [cytoplasm] => ADP [cytoplasm] + Cadmium [extracellular] + H+ [cytoplasm] + phosphate [cytoplasm] | several | 3.6.3.3, 3.6.3.46 | ERR2221395.contigs.RAST.CDS.236 or ERR2221395.contigs.RAST.CDS.1928 or ERR2221395.contigs.RAST.CDS.752 or ERR2221395.contigs.RAST.CDS.258 | -
L-cysteinylglycine transport via ABC system | ATP [cytoplasm] + L-cysteinylglycine [extracellular] + H2O [cytoplasm] => ADP [cytoplasm] + L-cysteinylglycine [cytoplasm] + H+ [cytoplasm] + phosphate [cytoplasm] | several | - | ERR2221395.contigs.RAST.CDS.110 or ERR2221395.contigs.RAST.CDS.1743 or ERR2221395.contigs.RAST.CDS.108 or ERR2221395.contigs.RAST.CDS.1742 or ERR2221395.contigs.RAST.CDS.109 or ERR2221395.contigs.RAST.CDS.1739 or ERR2221395.contigs.RAST.CDS.438 or ERR2221395.contigs.RAST.CDS.106 | -
choline transport via ABC system | ATP [cytoplasm] + Choline [extracellular] + H2O [cytoplasm] => ADP [cytoplasm] + Choline [cytoplasm] + H+ [cytoplasm] + phosphate [cytoplasm] | several | - | ERR2221395.contigs.RAST.CDS.1932 and ERR2221395.contigs.RAST.CDS.1930 and ERR2221395.contigs.RAST.CDS.1931 and ERR2221395.contigs.RAST.CDS.1933 | -
Choline ABC transport | ATP [cytoplasm] + Choline sulfate [extracellular] + H2O [cytoplasm] => ADP [cytoplasm] + Choline sulfate [cytoplasm] + H+ [cytoplasm] + phosphate [cytoplasm] | several | - | ERR2221395.contigs.RAST.CDS.1933 and ERR2221395.contigs.RAST.CDS.1931 and ERR2221395.contigs.RAST.CDS.1932 and ERR2221395.contigs.RAST.CDS.1930 | -
citrate-ca2[c]:H+ symporter | calcium(2+) [extracellular] + Citrate [extracellular] + H+ [extracellular] <=> calcium(2+) [cytoplasm] + Citrate [cytoplasm] + H+ [cytoplasm] | several | - | - | -
CO2 Transporter via Diffusion | CO2 [extracellular] <=> CO2 [cytoplasm] | several | - | - | -
cobalt transport in/out via permease (no H+) | Co2+ [cytoplasm] <=> Co2+ [extracellular] | several | - | - | -
L-carnitine transport via ABC system | ATP [cytoplasm] + L-Carnitine [extracellular] + H2O [cytoplasm] => ADP [cytoplasm] + L-Carnitine [cytoplasm] + H+ [cytoplasm] + phosphate [cytoplasm] | several | - | ERR2221395.contigs.RAST.CDS.1931 and ERR2221395.contigs.RAST.CDS.1933 and ERR2221395.contigs.RAST.CDS.1930 and ERR2221395.contigs.RAST.CDS.1932 | -
chromate transport out via proton antiport | chromate [cytoplasm] + H+ [extracellular] <=> chromate [extracellular] + H+ [cytoplasm] | several | - | ERR2221395.contigs.RAST.CDS.464 or ERR2221395.contigs.RAST.CDS.462 | -
cytosine transport inout via proton symporter | cytosine [extracellular] + H+ [extracellular] <=> cytosine [cytoplasm] + H+ [cytoplasm] | several | - | - | -
M-diaminopimelic acid ABC transport | meso-2,6-Diaminoheptanedioate [extracellular] + ATP [cytoplasm] + H2O [cytoplasm] => meso-2,6-Diaminoheptanedioate [cytoplasm] + ADP [cytoplasm] + H+ [cytoplasm] + phosphate [cytoplasm] | several | - | - | -
Deoxyribose transport via ABC system | ATP [cytoplasm] + 2-deoxy-D-ribose [extracellular] + H2O [cytoplasm] => ADP [cytoplasm] + 2-deoxy-D-ribose [cytoplasm] + H+ [cytoplasm] + phosphate [cytoplasm] | several | - | unknown genes and ERR2221395.contigs.RAST.CDS.1869 | -
iron (II) transport via ABC system | ATP [cytoplasm] + Fe2+ [extracellular] + H2O [cytoplasm] => ADP [cytoplasm] + Fe2+ [cytoplasm] + H+ [cytoplasm] + phosphate [cytoplasm] | several | - | ERR2221395.contigs.RAST.CDS.794 | -
iron (III) transport via ABC system | ATP [cytoplasm] + Fe3+ [extracellular] + H2O [cytoplasm] => ADP [cytoplasm] + Fe3+ [cytoplasm] + H+ [cytoplasm] + phosphate [cytoplasm] | several | 3.6.3.30 | - | -
Folate Transport via Proton Symport | Folate [extracellular] + H+ [extracellular] <=> Folate [cytoplasm] + H+ [cytoplasm] | several | - | - | -
formate transport in via proton symport | Formate [extracellular] + H+ [extracellular] <=> Formate [cytoplasm] + H+ [cytoplasm] | several | - | ERR2221395.contigs.RAST.CDS.1872 | -
Glutarate transport via proton symport, reversible | Glutarate [extracellular] + H+ [extracellular] <=> Glutarate [cytoplasm] + H+ [cytoplasm] | several | - | - | -
L-glutamate transport via proton symport, reversible | L-glutamate [extracellular] + H+ [extracellular] <=> L-glutamate [cytoplasm] + H+ [cytoplasm] | several | - | ERR2221395.contigs.RAST.CDS.1273 | -
Glycyl-L-asparagine transport via ABC system | ATP [cytoplasm] + Glycyl-L-asparagine [extracellular] + H2O [cytoplasm] => ADP [cytoplasm] + Glycyl-L-asparagine [cytoplasm] + H+ [cytoplasm] + phosphate [cytoplasm] | several | - | ERR2221395.contigs.RAST.CDS.110 or ERR2221395.contigs.RAST.CDS.1743 or ERR2221395.contigs.RAST.CDS.108 or ERR2221395.contigs.RAST.CDS.109 or ERR2221395.contigs.RAST.CDS.1742 or ERR2221395.contigs.RAST.CDS.1739 or ERR2221395.contigs.RAST.CDS.438 or ERR2221395.contigs.RAST.CDS.106 | -
Glycyl-L-aspartate transport via ABC system | ATP [cytoplasm] + Glycyl-L-aspartate [extracellular] + H2O [cytoplasm] => ADP [cytoplasm] + Glycyl-L-aspartate [cytoplasm] + H+ [cytoplasm] + phosphate [cytoplasm] | several | - | ERR2221395.contigs.RAST.CDS.110 or ERR2221395.contigs.RAST.CDS.1743 or ERR2221395.contigs.RAST.CDS.108 or ERR2221395.contigs.RAST.CDS.1742 or ERR2221395.contigs.RAST.CDS.109 or ERR2221395.contigs.RAST.CDS.438 or ERR2221395.contigs.RAST.CDS.106 or ERR2221395.contigs.RAST.CDS.1739 | -
Gly-Cys ABC transporter | ATP [cytoplasm] + Gly-Cys [extracellular] + H2O [cytoplasm] => ADP [cytoplasm] + Gly-Cys [cytoplasm] + H+ [cytoplasm] + phosphate [cytoplasm] | several | - | ERR2221395.contigs.RAST.CDS.1743 or ERR2221395.contigs.RAST.CDS.110 or ERR2221395.contigs.RAST.CDS.108 or ERR2221395.contigs.RAST.CDS.109 or ERR2221395.contigs.RAST.CDS.1742 or ERR2221395.contigs.RAST.CDS.106 or ERR2221395.contigs.RAST.CDS.438 or ERR2221395.contigs.RAST.CDS.1739 | -
Glycyl-L-glutamine transport via ABC system | ATP [cytoplasm] + Glycyl-L-glutamine [extracellular] + H2O [cytoplasm] => ADP [cytoplasm] + Glycyl-L-glutamine [cytoplasm] + H+ [cytoplasm] + phosphate [cytoplasm] | several | - | ERR2221395.contigs.RAST.CDS.1743 or ERR2221395.contigs.RAST.CDS.110 or ERR2221395.contigs.RAST.CDS.108 or ERR2221395.contigs.RAST.CDS.109 or ERR2221395.contigs.RAST.CDS.1742 or ERR2221395.contigs.RAST.CDS.438 or ERR2221395.contigs.RAST.CDS.106 or ERR2221395.contigs.RAST.CDS.1739 | -
Glycyl-L-glutamate transport via ABC system | ATP [cytoplasm] + Glycyl-L-glutamate [extracellular] + H2O [cytoplasm] => ADP [cytoplasm] + Glycyl-L-glutamate [cytoplasm] + H+ [cytoplasm] + phosphate [cytoplasm] | several | - | ERR2221395.contigs.RAST.CDS.1743 or ERR2221395.contigs.RAST.CDS.110 or ERR2221395.contigs.RAST.CDS.108 or ERR2221395.contigs.RAST.CDS.109 or ERR2221395.contigs.RAST.CDS.1742 or ERR2221395.contigs.RAST.CDS.438 or ERR2221395.contigs.RAST.CDS.106 or ERR2221395.contigs.RAST.CDS.1739 | -
Transport of Glycylleucine by the Apical Pept1 Amino Acid Transporters | Glycylleucine [extracellular] + H+ [extracellular] => Glycylleucine [cytoplasm] + H+ [cytoplasm] | several | - | ERR2221395.contigs.RAST.CDS.1743 or ERR2221395.contigs.RAST.CDS.110 or ERR2221395.contigs.RAST.CDS.108 or ERR2221395.contigs.RAST.CDS.109 or ERR2221395.contigs.RAST.CDS.1742 or ERR2221395.contigs.RAST.CDS.1739 or ERR2221395.contigs.RAST.CDS.438 or ERR2221395.contigs.RAST.CDS.106 | -
Glycyl-L-methionine transport via ABC system | ATP [cytoplasm] + Glycyl-L-methionine [extracellular] + H2O [cytoplasm] => ADP [cytoplasm] + Glycyl-L-methionine [cytoplasm] + H+ [cytoplasm] + phosphate [cytoplasm] | several | - | ERR2221395.contigs.RAST.CDS.1743 or ERR2221395.contigs.RAST.CDS.110 or ERR2221395.contigs.RAST.CDS.108 or ERR2221395.contigs.RAST.CDS.1742 or ERR2221395.contigs.RAST.CDS.109 or ERR2221395.contigs.RAST.CDS.106 or ERR2221395.contigs.RAST.CDS.438 or ERR2221395.contigs.RAST.CDS.1739 | -
Glycyl-L-phenylalanine transport via ABC system | ATP [cytoplasm] + Glycylphenylalanine [extracellular] + H2O [cytoplasm] => ADP [cytoplasm] + Glycylphenylalanine [cytoplasm] + H+ [cytoplasm] + phosphate [cytoplasm] | several | - | ERR2221395.contigs.RAST.CDS.1743 or ERR2221395.contigs.RAST.CDS.110 or ERR2221395.contigs.RAST.CDS.108 or ERR2221395.contigs.RAST.CDS.1742 or ERR2221395.contigs.RAST.CDS.109 or ERR2221395.contigs.RAST.CDS.1739 or ERR2221395.contigs.RAST.CDS.438 or ERR2221395.contigs.RAST.CDS.106 | -
Glycyl-L-proline transport via ABC system | ATP [cytoplasm] + Glycylproline [extracellular] + H2O [cytoplasm] => ADP [cytoplasm] + Glycylproline [cytoplasm] + H+ [cytoplasm] + phosphate [cytoplasm] | several | - | ERR2221395.contigs.RAST.CDS.1743 or ERR2221395.contigs.RAST.CDS.110 or ERR2221395.contigs.RAST.CDS.108 or ERR2221395.contigs.RAST.CDS.109 or ERR2221395.contigs.RAST.CDS.1742 or ERR2221395.contigs.RAST.CDS.1739 or ERR2221395.contigs.RAST.CDS.438 or ERR2221395.contigs.RAST.CDS.106 | -
Glycyl-L-tyrosine transport via ABC system | ATP [cytoplasm] + Glycyl-L-tyrosine [extracellular] + H2O [cytoplasm] => ADP [cytoplasm] + Glycyl-L-tyrosine [cytoplasm] + H+ [cytoplasm] + phosphate [cytoplasm] | several | - | ERR2221395.contigs.RAST.CDS.1743 or ERR2221395.contigs.RAST.CDS.110 or ERR2221395.contigs.RAST.CDS.108 or ERR2221395.contigs.RAST.CDS.109 or ERR2221395.contigs.RAST.CDS.1742 or ERR2221395.contigs.RAST.CDS.1739 or ERR2221395.contigs.RAST.CDS.438 or ERR2221395.contigs.RAST.CDS.106 | -
H2O Transport via Diffusion | H2O [extracellular] <=> H2O [cytoplasm] | several | - | - | -
Heme transport via ABC system | ATP [cytoplasm] + H2O [cytoplasm] + Protoheme [extracellular] => ADP [cytoplasm] + H+ [cytoplasm] + Protoheme [cytoplasm] + phosphate [cytoplasm] | several | 3.6.3.41 | - | -
Mercury (Hg+2) ABC transporter | ATP [cytoplasm] + H2O [cytoplasm] + Hg2+ [cytoplasm] => ADP [cytoplasm] + H+ [cytoplasm] + Hg2+ [extracellular] + phosphate [cytoplasm] | several | - | ERR2221395.contigs.RAST.CDS.1928 or ERR2221395.contigs.RAST.CDS.236 or ERR2221395.contigs.RAST.CDS.752 or ERR2221395.contigs.RAST.CDS.258 | -
L-histidine reversible transport via proton symport | H+ [extracellular] + L-histidine [extracellular] <=> H+ [cytoplasm] + L-histidine [cytoplasm] | several | - | - | -
Hypoxanthine Transport | Hypoxanthine [extracellular] <=> Hypoxanthine [cytoplasm] | several | - | ERR2221395.contigs.RAST.CDS.962 | -
L-isoleucine reversible transport via proton symport | H+ [extracellular] + L-isoleucine [extracellular] <=> H+ [cytoplasm] + L-isoleucine [cytoplasm] | several | - | ERR2221395.contigs.RAST.CDS.189 or ERR2221395.contigs.RAST.CDS.1293 or ERR2221395.contigs.RAST.CDS.1295 | -
L-leucine reversible transport via proton symport | H+ [extracellular] + L-leucine [extracellular] <=> H+ [cytoplasm] + L-leucine [cytoplasm] | several | - | ERR2221395.contigs.RAST.CDS.189 or ERR2221395.contigs.RAST.CDS.1293 or ERR2221395.contigs.RAST.CDS.1295 | -
L-lysine transport via ABC system | ATP [cytoplasm] + H2O [cytoplasm] + L-lysine [extracellular] => ADP [cytoplasm] + H+ [cytoplasm] + L-lysine [cytoplasm] + phosphate [cytoplasm] | several | 3.6.3.21 | ERR2221395.contigs.RAST.CDS.1214 | -
L-methionyl-L-alanine transport via ABC system | ATP [cytoplasm] + H2O [cytoplasm] + L-methionyl-L-alanine [extracellular] => ADP [cytoplasm] + H+ [cytoplasm] + L-methionyl-L-alanine [cytoplasm] + phosphate [cytoplasm] | several | - | ERR2221395.contigs.RAST.CDS.110 or ERR2221395.contigs.RAST.CDS.1743 or ERR2221395.contigs.RAST.CDS.108 or ERR2221395.contigs.RAST.CDS.1742 or ERR2221395.contigs.RAST.CDS.109 or ERR2221395.contigs.RAST.CDS.1739 or ERR2221395.contigs.RAST.CDS.106 or ERR2221395.contigs.RAST.CDS.438 | -
D-methionine transport via ABC system | ATP [cytoplasm] + H2O [cytoplasm] + D-Methionine [extracellular] => ADP [cytoplasm] + H+ [cytoplasm] + D-Methionine [cytoplasm] + phosphate [cytoplasm] | several | - | unknown gene and ERR2221395.contigs.RAST.CDS.1018 and (ERR2221395.contigs.RAST.CDS.1019 or ERR2221395.contigs.RAST.CDS.1020) | -
L-methionine S-oxide transport via ABC system | ATP [cytoplasm] + H2O [cytoplasm] + L-Methionine Sulfoxide [extracellular] => ADP [cytoplasm] + H+ [cytoplasm] + L-Methionine Sulfoxide [cytoplasm] + phosphate [cytoplasm] | several | - | (ERR2221395.contigs.RAST.CDS.1019 or ERR2221395.contigs.RAST.CDS.1020) and ERR2221395.contigs.RAST.CDS.1018 and unknown gene | -
L-methionine R-oxide transport via ABC system | ATP [cytoplasm] + H2O [cytoplasm] + L-methionine-R-sulfoxide [extracellular] => ADP [cytoplasm] + H+ [cytoplasm] + L-methionine-R-sulfoxide [cytoplasm] + phosphate [cytoplasm] | several | - | (ERR2221395.contigs.RAST.CDS.1019 or ERR2221395.contigs.RAST.CDS.1020) and ERR2221395.contigs.RAST.CDS.1018 and unknown gene | -
L-methionine transport via ABC system | ATP [cytoplasm] + H2O [cytoplasm] + L-methionine [extracellular] => ADP [cytoplasm] + H+ [cytoplasm] + L-methionine [cytoplasm] + phosphate [cytoplasm] | several | - | (ERR2221395.contigs.RAST.CDS.1020 or ERR2221395.contigs.RAST.CDS.1019) and unknown gene and ERR2221395.contigs.RAST.CDS.1018 | -
magnesium transport via ABC system | ATP [cytoplasm] + H2O [cytoplasm] + magnesium [extracellular] => ADP [cytoplasm] + H+ [cytoplasm] + magnesium [cytoplasm] + phosphate [cytoplasm] | several | 3.6.3.2 | - | -
Menaquinone Secretion/ Uptake (Menaquinone 8) | Menaquinone 8 [cytoplasm] <=> Menaquinone 8 [extracellular] | several | - | - | -
manganese transport in via proton symport | H+ [extracellular] + Mn2+ [extracellular] => H+ [cytoplasm] + Mn2+ [cytoplasm] | several | - | - | -
Sodium Proton Antiporter (H:Na Is 1:1) | H+ [extracellular] + Sodium [cytoplasm] <=> H+ [cytoplasm] + Sodium [extracellular] | several | - | ERR2221395.contigs.RAST.CDS.1006 or (ERR2221395.contigs.RAST.CDS.1006 and ERR2221395.contigs.RAST.CDS.1292) | -
Transport of Ammonium ion | Ammonium [extracellular] <=> Ammonium [cytoplasm] | several | 3.2.1.18 | - | -
O2 transport in via diffusion | O2 [extracellular] => O2 [cytoplasm] | several | - | - | -
Octadecanoate transport via proton symport | H+ [extracellular] + octadecanoate (n-C18:0) [extracellular] => H+ [cytoplasm] + octadecanoate (n-C18:0) [cytoplasm] | several | - | - | -
ornithine transport via ABC system | ATP [cytoplasm] + H2O [cytoplasm] + Ornithine [extracellular] => ADP [cytoplasm] + H+ [cytoplasm] + Ornithine [cytoplasm] + phosphate [cytoplasm] | several | 3.6.3.21 | ERR2221395.contigs.RAST.CDS.1214 | -
Lead (Pb+2) ABC transporter | ATP [cytoplasm] + H2O [cytoplasm] + Lead [cytoplasm] => ADP [cytoplasm] + H+ [cytoplasm] + Lead [extracellular] + phosphate [cytoplasm] | several | - | ERR2221395.contigs.RAST.CDS.258 or ERR2221395.contigs.RAST.CDS.1928 or ERR2221395.contigs.RAST.CDS.752 or ERR2221395.contigs.RAST.CDS.236 | -
L-phenylalanine reversible transport via proton symport | H+ [extracellular] + L-phenylalanine [extracellular] <=> H+ [cytoplasm] + L-phenylalanine [cytoplasm] | several | - | - | -
phosphate transport via ABC system | ATP [cytoplasm] + H2O [cytoplasm] + phosphate [extracellular] => ADP [cytoplasm] + H+ [cytoplasm] + 2 phosphate [cytoplasm] | several | 3.6.3.27 | ERR2221395.contigs.RAST.CDS.1573 and ERR2221395.contigs.RAST.CDS.1575 and ERR2221395.contigs.RAST.CDS.1574 and ERR2221395.contigs.RAST.CDS.1576 | -
PIt6b irreversible | H+ [extracellular] + phosphate [extracellular] => H+ [cytoplasm] + phosphate [cytoplasm] | several | - | ERR2221395.contigs.RAST.CDS.253 | -
PIt7ir | 3 Sodium [extracellular] + phosphate [extracellular] => 3 Sodium [cytoplasm] + phosphate [cytoplasm] | several | - | ERR2221395.contigs.RAST.CDS.1126 | -
Pantothenate transport via ECF transporter | ATP [cytoplasm] + H2O [cytoplasm] + (R)-Pantothenate [extracellular] => ADP [cytoplasm] + H+ [cytoplasm] + phosphate [cytoplasm] + (R)-Pantothenate [cytoplasm] | several | - | - | -
Diphosphate export via proton symport | H+ [cytoplasm] + Diphosphate [cytoplasm] => H+ [extracellular] + Diphosphate [extracellular] | several | - | ERR2221395.contigs.RAST.CDS.253 | -
Putrescine-ABC transport | ATP [cytoplasm] + H2O [cytoplasm] + Putrescine [extracellular] => ADP [cytoplasm] + H+ [cytoplasm] + phosphate [cytoplasm] + Putrescine [cytoplasm] | several | 3.6.3.31 | ERR2221395.contigs.RAST.CDS.367 and ERR2221395.contigs.RAST.CDS.365 and unknown gene and ERR2221395.contigs.RAST.CDS.366 and ERR2221395.contigs.RAST.CDS.364 and unknown genes | -
Ubiquinone-8 uptake via ABC transporter | ATP [cytoplasm] + H2O [cytoplasm] + Ubiquinone-8 [extracellular] => ADP [cytoplasm] + H+ [cytoplasm] + phosphate [cytoplasm] + Ubiquinone-8 [cytoplasm] | several | - | - | -
riboflavin transport in via proton symport reversible | H+ [extracellular] + Riboflavin [extracellular] <=> H+ [cytoplasm] + Riboflavin [cytoplasm] | several | - | ERR2221395.contigs.RAST.CDS.764 | -
Siroheme transport via ABC system | ATP [cytoplasm] + H2O [cytoplasm] + Siroheme [extracellular] => ADP [cytoplasm] + H+ [cytoplasm] + phosphate [cytoplasm] + Siroheme [cytoplasm] | several | - | - | -
sulfate transport in via proton symport | H+ [extracellular] + sulfate [extracellular] <=> H+ [cytoplasm] + sulfate [cytoplasm] | several | - | - | -
spermidine transport via ABC system | ATP [cytoplasm] + H2O [cytoplasm] + Spermidine [extracellular] => ADP [cytoplasm] + H+ [cytoplasm] + phosphate [cytoplasm] + Spermidine [cytoplasm] | several | 3.6.3.31 | unknown genes and ERR2221395.contigs.RAST.CDS.364 and ERR2221395.contigs.RAST.CDS.366 and unknown gene and ERR2221395.contigs.RAST.CDS.365 and ERR2221395.contigs.RAST.CDS.367 | -
Thymidine Transport in via Sodium Symport | Sodium [extracellular] + Thymidine [extracellular] => Sodium [cytoplasm] + Thymidine [cytoplasm] | several | - | - | -
Thiamine Transport in via Proton Antiport | H+ [cytoplasm] + Thiamin [extracellular] <=> H+ [extracellular] + Thiamin [cytoplasm] | several | - | - | -
L-tryptophan reversible transport via proton symport | H+ [extracellular] + L-tryptophan [extracellular] <=> H+ [cytoplasm] + L-tryptophan [cytoplasm] | several | - | ERR2221395.contigs.RAST.CDS.984 | -
L-tyrosine reversible transport via proton symport | H+ [extracellular] + L-tyrosine [extracellular] <=> H+ [cytoplasm] + L-tyrosine [cytoplasm] | several | - | - | -
L-valine reversible transport via proton symport | H+ [extracellular] + L-valine [extracellular] <=> H+ [cytoplasm] + L-valine [cytoplasm] | several | - | ERR2221395.contigs.RAST.CDS.1295 or ERR2221395.contigs.RAST.CDS.189 or ERR2221395.contigs.RAST.CDS.1293 | -
zinc transport via ABC system | ATP [cytoplasm] + H2O [cytoplasm] + Zinc [extracellular] => ADP [cytoplasm] + H+ [cytoplasm] + phosphate [cytoplasm] + Zinc [cytoplasm] | several | 3.6.3.5 | ERR2221395.contigs.RAST.CDS.1277 and unknown gene and ERR2221395.contigs.RAST.CDS.1275 | -
Major Facilitator (Mfs) Tcdb:2.A.18.6.3 | L-glutamate [extracellular] + Sodium [extracellular] => L-glutamate [cytoplasm] + Sodium [cytoplasm] | several | - | - | -
Major Facilitator(MFS) TCDB:2.A.1.14.6 | Chloride [extracellular] <=> Chloride [cytoplasm] | several | - | - | -
Copper transport via ABC system | ATP [cytoplasm] + Cu2+ [extracellular] + H2O [cytoplasm] => ADP [cytoplasm] + Cu2+ [cytoplasm] + H+ [cytoplasm] + phosphate [cytoplasm] | several | 3.6.3.4 | ERR2221395.contigs.RAST.CDS.258 or ERR2221395.contigs.RAST.CDS.1928 or ERR2221395.contigs.RAST.CDS.236 or ERR2221395.contigs.RAST.CDS.752 | -
Copper export via ATPase | ATP [cytoplasm] + Cu2+ [cytoplasm] + H2O [cytoplasm] => ADP [cytoplasm] + Cu2+ [extracellular] + H+ [cytoplasm] + phosphate [cytoplasm] | several | 3.6.3, 3.6.3.4 | ERR2221395.contigs.RAST.CDS.258 or ERR2221395.contigs.RAST.CDS.752 or ERR2221395.contigs.RAST.CDS.1928 or ERR2221395.contigs.RAST.CDS.236 | -
potassium transport via uniport reversible (facilitated diffusion) | potassium [extracellular] <=> potassium [cytoplasm] | several | - | - | -
potassium proton antiporter irreversible | H+ [extracellular] + potassium [cytoplasm] => H+ [cytoplasm] + potassium [extracellular] | several | - | ERR2221395.contigs.RAST.CDS.1641 or ERR2221395.contigs.RAST.CDS.1102 or ERR2221395.contigs.RAST.CDS.1103 | -
D-ribose transport out via ABC system | ATP [cytoplasm] + H2O [cytoplasm] + D-ribose [cytoplasm] => ADP [cytoplasm] + H+ [cytoplasm] + phosphate [cytoplasm] + D-ribose [extracellular] | several | - | ERR2221395.contigs.RAST.CDS.1869 and unknown genes | -
D-ribose transport via ABC system | ATP [cytoplasm] + H2O [cytoplasm] + D-ribose [extracellular] => ADP [cytoplasm] + H+ [cytoplasm] + phosphate [cytoplasm] + D-ribose [cytoplasm] | several | 3.6.3.17 | unknown genes and ERR2221395.contigs.RAST.CDS.1869 | -

Genes: ERR2221395.contigs.RAST.CDS.836, ERR2221395.contigs.RAST.CDS.834, ERR2221395.contigs.RAST.CDS.835, ERR2221395.contigs.RAST.CDS.110, ERR2221395.contigs.RAST.CDS.1743, ERR2221395.contigs.RAST.CDS.108, ERR2221395.contigs.RAST.CDS.109, ERR2221395.contigs.RAST.CDS.1742, ERR2221395.contigs.RAST.CDS.438, ERR2221395.contigs.RAST.CDS.106, ERR2221395.contigs.RAST.CDS.1739, ERR2221395.contigs.RAST.CDS.1127, ERR2221395.contigs.RAST.CDS.1226, ERR2221395.contigs.RAST.CDS.774, ERR2221395.contigs.RAST.CDS.236, ERR2221395.contigs.RAST.CDS.1928, ERR2221395.contigs.RAST.CDS.752, ERR2221395.contigs.RAST.CDS.258, ERR2221395.contigs.RAST.CDS.1932, ERR2221395.contigs.RAST.CDS.1930, ERR2221395.contigs.RAST.CDS.1931, ERR2221395.contigs.RAST.CDS.1933, ERR2221395.contigs.RAST.CDS.464, ERR2221395.contigs.RAST.CDS.462, ERR2221395.contigs.RAST.CDS.1869, ERR2221395.contigs.RAST.CDS.794, ERR2221395.contigs.RAST.CDS.1872, ERR2221395.contigs.RAST.CDS.1273, ERR2221395.contigs.RAST.CDS.962, ERR2221395.contigs.RAST.CDS.189, ERR2221395.contigs.RAST.CDS.1293, ERR2221395.contigs.RAST.CDS.1295, ERR2221395.contigs.RAST.CDS.1641, ERR2221395.contigs.RAST.CDS.1102, ERR2221395.contigs.RAST.CDS.1103, ERR2221395.contigs.RAST.CDS.1214, ERR2221395.contigs.RAST.CDS.1018, ERR2221395.contigs.RAST.CDS.1019, ERR2221395.contigs.RAST.CDS.1020, ERR2221395.contigs.RAST.CDS.1006, ERR2221395.contigs.RAST.CDS.1292, ERR2221395.contigs.RAST.CDS.1573, ERR2221395.contigs.RAST.CDS.1575, ERR2221395.contigs.RAST.CDS.1574, ERR2221395.contigs.RAST.CDS.1576, ERR2221395.contigs.RAST.CDS.253, ERR2221395.contigs.RAST.CDS.1126, ERR2221395.contigs.RAST.CDS.367, ERR2221395.contigs.RAST.CDS.365, ERR2221395.contigs.RAST.CDS.366, ERR2221395.contigs.RAST.CDS.364, ERR2221395.contigs.RAST.CDS.764, ERR2221395.contigs.RAST.CDS.984, ERR2221395.contigs.RAST.CDS.1277, ERR2221395.contigs.RAST.CDS.1275

Subsystem: Transport, extracellular